One subsystem of AGORA2 Streptococcus sanguinis SK1058, a genome-scale metabolic model of Streptococcus sanguinis SK1058, version 2.01: 20 reactions and 22 genes.

1. 5-deoxyadenosine nuclosidase
   5-Deoxyadenosine + H2O => 5-deoxyribose + Adenine  (cytosol)

2. acetylglutamate kinase, EC 2.7.2.8
   N-acetyl-L-glutamate(2-) + ATP => N-acetyl-L-gamma-glutamyl phosphate(3-) + ADP  (cytosol)
   Genes: 888822.3.1575_19_1.peg

3. acetylornithine transaminase, EC 2.6.1.11
   N(2)-acetyl-L-ornithine + 2-Oxoglutarate <=> 2-acetamido-5-oxopentanoate + L-glutamate  (cytosol)
   Genes: 888822.3.1576_7.peg

4. glutamate 5-kinase, EC 2.7.2.11
   ATP + L-glutamate => ADP + L-Glutamate 5-phosphate  (cytosol)
   Genes: 888822.3.1269.peg

5. Glutamate-5-semialdehyde dehydrogenase, reversible, EC 1.2.1.41
   L-Glutamate 5-phosphate + H+ + NADPH <=> L-Glutamate 5-semialdehyde + NADP+ + phosphate  (cytosol)
   Genes: 888822.3.1268.peg

6. Adenosylmethionine Decarboxylase, EC 4.1.1.50
   S-Adenosyl-L-methionine + H+ => S-Adenosylmethioninamine + CO2  (cytosol)

7. L-Arginine:glycine amidinotransferase
   4-Aminobutanoate + L-arginine <=> 4-Guanidinobutanoate + Ornithine  (cytosol)
   Genes: HMPREF9395_RS10020

8. ornithine transaminase, EC 2.6.1.13
   2-Oxoglutarate + Ornithine => L-Glutamate 5-semialdehyde + L-glutamate  (cytosol)

9. Arginine deiminase, EC 3.5.3.6
   L-arginine + H2O => L-citrulline + Ammonium  (cytosol)
   Genes: (arcA or HMPREF9395_RS03390) or (arcA or HMPREF9395_RS03390)

10. Carbamate kinase, EC 2.7.2.2
   ATP + CO2 + Ammonium <=> ADP + Carbamoyl phosphate + 2 H+  (cytosol)
   Genes: arcC or HMPREF9395_RS03400

11. N-acetylornithine carbamoyltransferase, EC 2.1.3.9
   N(2)-acetyl-L-ornithine + Carbamoyl phosphate => N-Acetyl-L-citrulline + phosphate  (cytosol)
   Genes: WP_004192423.1 or HMPREF9395_RS01285

12. L-Erythro-4-Hydroxyglutamate:2-Oxoglutarate Aminotransferase, EC 2.6.1.1
   2-Oxoglutarate + erythro-4-hydroxy-L-glutamate(1-) => 4-hydroxy-2-oxoglutarate(2-) + L-glutamate  (cytosol)
   Genes: HMPREF9395_RS06385 or DQM63_RS01080 or WP_004191072.1

13. gamma-glutamyl-gamma aminobutyric acid dehydrogenase, EC 1.2.1.-
   gamma-glutamyl-gamma-butyraldehyde + H2O + NADP+ <=> gamma-glutamyl-gamma aminobutyric acid + 2 H+ + NADPH  (cytosol)
   Genes: DQM63_RS05785 or HMPREF9395_RS05520

14. Gamma-glutamyl-gamma aminobutyric acid dehydrogenase, NAD, EC 1.2.1.-
   gamma-glutamyl-gamma-butyraldehyde + H2O + NAD+ <=> gamma-glutamyl-gamma aminobutyric acid + 2 H+ + NADH  (cytosol)
   Genes: HMPREF9395_RS05520 or DQM63_RS05785

15. methylthioadenosine nucleosidase, EC 3.2.2.16
   5-Methylthioadenosine + H2O => 5-Methylthio-D-ribose + Adenine  (cytosol)
   Genes: HMPREF9395_RS07650 and HMPREF9395_RS07650

16. L-ProlineNADP+ 5-oxidoreductase, EC 1.5.1.2
   NADP+ + L-proline <=> 1-Pyrroline-5-carboxylate + 2 H+ + NADPH  (cytosol)
   Genes: WP_032915471.1 or HMPREF9395_RS05005

17. L-ProlineNAD+ 5-Oxidoreductase, EC 1.5.1.2, 1.5.99.8
   NAD+ + L-proline => 1-Pyrroline-5-carboxylate + 2 H+ + NADH  (cytosol)
   Genes: HMPREF9395_RS05005 or WP_032915471.1

18. Spermidine:putrescine 4-aminobutyltransferase
   Putrescine + Spermidine <=> trimethylenediaminium + Homospermidine  (cytosol)
   Genes: HMPREF9395_RS08045 or WP_032915428.1 or WP_004190535.1

19. Putrescine:putrescine 4-aminobutyltransferase (ammonia-forming)
   2 Putrescine <=> Homospermidine + Ammonium  (cytosol)
   Genes: WP_004190535.1 or WP_032915428.1 or HMPREF9395_RS08045

20. Succinylarginine dihydrolase, EC 2.6.1.69
   2 H2O + 2 H+ + N2-Succinyl-L-arginine => CO2 + 2 Ammonium + N2-Succinyl-L-ornithine  (cytosol)
   Genes: HMPREF9395_RS03390 or arcA

Genes: 888822.3.1575_19_1.peg, WP_004192423.1, HMPREF9395_RS01285, 888822.3.1576_7.peg, HMPREF9395_RS10020, arcA, HMPREF9395_RS03390, arcC, HMPREF9395_RS03400, HMPREF9395_RS06385, DQM63_RS01080, WP_004191072.1, 888822.3.1268.peg, DQM63_RS05785, HMPREF9395_RS05520, 888822.3.1269.peg, HMPREF9395_RS07650, WP_032915471.1, HMPREF9395_RS05005, HMPREF9395_RS08045, WP_032915428.1, WP_004190535.1

Subsystem: Arginine and proline metabolism